Reactions with no subsystem in Shewanella oneidensis (part 3 of 3)
Subsystem of Shewanella_oneidensis_MR-1_SEED_model (cshenry/fba_tools), a genome-scale metabolic model of Shewanella oneidensis. It holds 411 reactions and 289 genes.

264. 8-methyl-nonanoyl-ACP:malonyl-[acyl-carrier-protein] C-acyltransferase (decarboxylating), EC 2.3.1.0
   Malonyl-acyl-carrierprotein- + 8-methyl-nonanoyl-ACP → CO2 + ACP + 10-methyl-3-oxo-undecanoyl-ACP  (cytosol_0)
   Genes: fig|211586.9.peg.2485 and (fig|211586.9.peg.2556 or fig|211586.9.peg.2489 or fig|211586.9.peg.2597)

265. 10-methyl-3-oxo-undecanoyl-ACP:NADP+ oxidoreductase, EC 1.1.1.0
   NADPH + H+ + 10-methyl-3-oxo-undecanoyl-ACP ⇌ NADP + 10-methyl-3-hydroxy-undecanoyl-ACP  (cytosol_0)
   Genes: fig|211586.9.peg.2487 or fig|211586.9.peg.2948

266. 10-methyl-undecanoyl-ACP:malonyl-[acyl-carrier-protein] C-acyltransferase (decarboxylating), EC 2.3.1.0
   Malonyl-acyl-carrierprotein- + 10-methyl-undecanoyl-ACP → CO2 + ACP + 12-methyl-3-oxo-tridecanoyl-ACP  (cytosol_0)
   Genes: fig|211586.9.peg.2485 and (fig|211586.9.peg.2556 or fig|211586.9.peg.2489 or fig|211586.9.peg.2597)

267. 12-methyl-3-oxo-tridecanoyl-ACP:NADP+ oxidoreductase, EC 1.1.1.0
   NADPH + H+ + 12-methyl-3-oxo-tridecanoyl-ACP ⇌ NADP + 12-methyl-3-hydroxy-tridecanoyl-ACP  (cytosol_0)
   Genes: fig|211586.9.peg.2948 or fig|211586.9.peg.2487

268. 5-methyl-3-oxo-hexanoyl-ACP:NADP+ oxidoreductase, EC 1.1.1.0
   NADPH + H+ + 5-methyl-3-oxo-hexanoyl-ACP ⇌ NADP + 5-methyl-3-hydroxy-hexanoyl-ACP  (cytosol_0)
   Genes: fig|211586.9.peg.2487 or fig|211586.9.peg.2948

269. 5-methyl-3-hydroxy-hexanoyl-ACP hydro-lyase, EC 4.2.1.0
   5-methyl-3-hydroxy-hexanoyl-ACP → H2O + 5-methyl-trans-hex-2-enoyl-ACP  (cytosol_0)
   Genes: unknown gene

270. 5-methyl-trans-hex-2-enoyl-ACP:NAD+ oxidoreductase (A-specific), EC 1.3.1.0
   H+ + 5-methyl-trans-hex-2-enoyl-ACP + NADH → NAD + 5-methyl-hexanoyl-ACP  (cytosol_0)
   Genes: unknown gene

271. 4-methyl-3-oxo-pentanoyl-ACP:NADP+ oxidoreductase, EC 1.1.1.0
   NADPH + H+ + 4-methyl-3-oxo-pentanoyl-ACP ⇌ NADP + 4-methyl-3-hydroxy-pentanoyl-ACP  (cytosol_0)
   Genes: fig|211586.9.peg.2948 or fig|211586.9.peg.2487

272. 4-methyl-3-oxo-hexanoyl-ACP:NADP+ oxidoreductase, EC 1.1.1.0
   NADPH + H+ + 4-methyl-3-oxo-hexanoyl-ACP ⇌ NADP + 4-methyl-3-hydroxy-hexanoyl-ACP  (cytosol_0)
   Genes: fig|211586.9.peg.2487 or fig|211586.9.peg.2948

273. 4-methyl-3-hydroxy-hexanoyl-ACP hydro-lyase, EC 4.2.1.0
   4-methyl-3-hydroxy-hexanoyl-ACP → 4-methyl-trans-hex-2-enoyl-ACP + H2O  (cytosol_0)
   Genes: unknown gene

274. 4-methyl-trans-hex-2-enoyl-ACP:NAD+ oxidoreductase (A-specific), EC 1.3.1.0
   4-methyl-trans-hex-2-enoyl-ACP + H+ + NADH → NAD + 4-methyl-hexanoyl-ACP  (cytosol_0)
   Genes: unknown gene

275. isohexadecanoyl-lipoteichoic acid synthesis (n=24), linked, unsubstituted, EC 2.7.8.12
   24 CDPglycerol + Diglucosyl-1,2 diisohexadecanoylglycerol ⇌ 24 CMP + 24 H+ + Isohexadecanoyllipoteichoic acid (n=24), linked, unsubstituted  (cytosol_0)
   Genes: fig|211586.9.peg.4195

276. citrate hydroxymutase, EC 4.2.1.3
   Citrate ⇌ Isocitrate  (cytosol_0)
   Genes: fig|211586.9.peg.397 and unknown gene and fig|211586.9.peg.397 and unknown genes

277. DNA replication
   → DNA replication  (cytosol_0)
   Genes: fig|211586.9.peg.2331 and fig|211586.9.peg.1154 and fig|211586.9.peg.3695 and fig|211586.9.peg.11 and fig|211586.9.peg.2710 and fig|211586.9.peg.8 and fig|211586.9.peg.3502 and unknown gene and fig|211586.9.peg.3615 and unknown gene and fig|211586.9.peg.2422 and fig|211586.9.peg.1480 and fig|211586.9.peg.2594 and unknown gene and fig|211586.9.peg.9 and fig|211586.9.peg.1052 and fig|211586.9.peg.2149 and fig|211586.9.peg.2592 and fig|211586.9.peg.1807 and fig|211586.9.peg.3504 and fig|211586.9.peg.426 and fig|211586.9.peg.2709 and unknown gene

278. Sulfate adenyltransferase
   H2O + ATP + GTP + Sulfate ⇌ Phosphate + PPi + GDP + H+ + APS  (cytosol_0)
   Genes: fig|211586.9.peg.3352 and fig|211586.9.peg.3351

279. AMP sulfite thioredoxin disulfide oxidoreductaseadenosine 5 phosphosulfate forming, EC 1.8.4.10
   APS + trdrd → AMP + H+ + Sulfite + trdox  (cytosol_0)
   Genes: unknown gene and fig|211586.9.peg.3359

280. peptide-methionine:thioredoxin-disulfide S-oxidoreductase, EC 1.8.4.12
   H2O + trdox + Peptide-L-methionine ⇌ trdrd + Peptide-L-methionine (R)-S-oxide  (cytosol_0)
   Genes: fig|211586.9.peg.2308

281. O3 acetyl L serine thiosulfate 2 amino 2 carboxyethyltransferase reducing L cysteine forming, EC 2.5.1.47, 2.5.1.49
   H2S2O3 + O-Acetyl-L-serine + trdrd → Acetate + H+ + Sulfite + L-Cysteine + trdox  (cytosol_0)
   Genes: fig|211586.9.peg.2599

282. O3-Acetyl-L-serine acetate-lyase (adding 3,4-dihydroxypyridin-1-yl), EC 2.5.1.52
   O-Acetyl-L-serine + 3,4-Dihydroxypyridine ⇌ Acetate + 2 H+ + 3-(3,4-Dihydroxypyridin-1-yl)-L-alanine  (cytosol_0)
   Genes: fig|211586.9.peg.2946

283. hydrogen peroxide reductase (thioredoxin), EC 1.11.1.-
   H2O2 + trdrd → 2 H2O + trdox  (cytosol_0)
   Genes: fig|211586.9.peg.373 or fig|211586.9.peg.434 or fig|211586.9.peg.413

284. O-Succinylbenzoyl-CoA 1,4-dihydroxy-2-naphthoate-lyase, EC 4.1.3.36
   Succinylbenzoyl-CoA → CoA + 1-4-Dihydroxy-2-naphthoate  (cytosol_0)
   Genes: fig|211586.9.peg.4248 or fig|211586.9.peg.1699

285. ATP:D-ribose-5-phosphate 1-phosphotransferase, EC 2.7.1.18
   ATP + H+ + ribose-5-phosphate ⇌ ADP + Ribose 1,5-bisphosphate  (cytosol_0)
   Genes: fig|211586.9.peg.2829

286. succinate dehyrdogenase
   FADH2 + Ubiquinone-8 → FAD + H+ + Ubiquinol-8  (cytosol_0)
   Genes: ((fig|211586.9.peg.365 or fig|211586.9.peg.1730) and (fig|211586.9.peg.366 or fig|211586.9.peg.1731)) or fig|211586.9.peg.1728 or fig|211586.9.peg.1729

287. rxn03463, EC 2.4.99.8
   CMP-N-acetylneuraminate + GT1a ⇌ CMP + H+ + GQ1  (cytosol_0)
   Genes: fig|211586.9.peg.1379

288. ATP:nucleoside-phosphate phosphotransferase, EC 2.7.4.4
   ATP + Nucleoside phosphate ⇌ ADP + NDP  (cytosol_0)
   Genes: fig|211586.9.peg.328

289. ATP:N-acetyl-D-glucosamine 1-phosphotransferase, EC 2.7.1.162
   ATP + N-Acetyl-D-glucosamine ⇌ ADP + H+ + N-Acetyl-D-glucosamine1-phosphate  (cytosol_0)
   Genes: fig|211586.9.peg.4192

290. Methyltransferase, EC 2.1.1.-
   S-Adenosyl-L-methionine + Tetrahydropteroyltri-L-glutamate → S-Adenosyl-homocysteine + H+ + 5-Methyltetrahydropteroyltri-L-glutamate  (cytosol_0)
   Genes: fig|211586.9.peg.741

291. alpha amino acid NAD plus oxidoreductase deaminating, EC 1.4.1.1, 1.4.1.10, 1.4.1.12
   H2O + NAD + alpha-Amino acid ⇌ NADH + NH3 + 2-Oxo acid  (cytosol_0)
   Genes: fig|211586.9.peg.2356

292. L-amino-aicd:NAD+ oxidoreductase (deaminating), EC 1.4.1.5
   H2O + NAD + L-Amino acid ⇌ NADH + NH3 + 2-Oxo acid  (cytosol_0)
   Genes: fig|211586.9.peg.2356

293. alpha amino acid NADP plus oxidoreductase deaminating, EC 1.4.1.1, 1.4.1.10, 1.4.1.12
   H2O + NADP + alpha-Amino acid ⇌ NADPH + NH3 + 2-Oxo acid  (cytosol_0)
   Genes: fig|211586.9.peg.2356

294. 2C methyl D erythritol 2 4 cyclodiphosphate dehydratase
   NADH + H+ + 2-C-methyl-D-erythritol2-4-cyclodiphosphate → H2O + NAD + 1-Hydroxy-2-methyl-2-butenyl 4-diphosphate  (cytosol_0)
   Genes: fig|211586.9.peg.2990

295. rxn03185, EC 2.4.99.8
   CMP-N-acetylneuraminate + GD1a ⇌ CMP + H+ + GT1b  (cytosol_0)
   Genes: fig|211586.9.peg.1379

296. rxn02687, EC 1.1.1.379, 1.2.1.-
   NAD + (R)-Mandelate ⇌ NADH + H+ + Benzoylformate  (cytosol_0)
   Genes: fig|211586.9.peg.2763

297. ATP sedoheptulose 1 phosphotransferase, EC 2.7.1.3
   ATP + Volemulose ⇌ ADP + Sedoheptulose 1-phosphate  (cytosol_0)
   Genes: fig|211586.9.peg.191

298. reduced riboflavin NAD plus oxidoreductase, EC 1.5.1.30, 1.5.1.41
   NADH + 2 H+ + Riboflavin ⇌ NAD + Reduced riboflavin  (cytosol_0)
   Genes: fig|211586.9.peg.1606

299. NAD kinase (dTTP), EC 2.7.1.23
   NAD + TTP ⇌ NADP + H+ + dTDP  (cytosol_0)
   Genes: fig|211586.9.peg.1376

300. methionyl aminopeptidase
   H2O + gly-pro-L → Glycine + L-Proline  (cytosol_0)
   Genes: fig|211586.9.peg.1464 or (fig|211586.9.peg.872 or fig|211586.9.peg.1235) or (fig|211586.9.peg.955 or fig|211586.9.peg.2319) or fig|211586.9.peg.1004 or fig|211586.9.peg.1897 or fig|211586.9.peg.795 or fig|211586.9.peg.1897

301. FACOAL150(anteiso), EC 6.2.1.3
   ATP + CoA + fa4 → PPi + AMP + fa4coa  (cytosol_0)
   Genes: fig|211586.9.peg.3297 or fig|211586.9.peg.72 or fig|211586.9.peg.2300 or fig|211586.9.peg.322 or fig|211586.9.peg.1771

302. Biuret amidohydrolase, EC 3.5.1.84
   H2O + H+ + Biuret ⇌ CO2 + NH3 + Urea  (cytosol_0)
   Genes: fig|211586.9.peg.32 or fig|211586.9.peg.2256 or fig|211586.9.peg.958

303. D ribose aldose ketose isomerase, EC 5.3.1.20
   D-Ribose ⇌ D-Ribulose  (cytosol_0)
   Genes: fig|211586.9.peg.2717

304. NCAIR synthetase and NCAIR mutase
   ATP + H2CO3 + AIR → ADP + Phosphate + H+ + 5'-Phosphoribosyl-4-carboxy-5-aminoimidazole  (cytosol_0)
   Genes: fig|211586.9.peg.3208 and fig|211586.9.peg.3209

305. 4-amino-5-hydroxymethyl-2-methylpyrimidine synthetase
   H2O + AIR ⇌ 0.5 O2 + Phosphate + H+ + Glycolaldehyde + Toxopyrimidine  (cytosol_0)
   Genes: fig|211586.9.peg.2181

306. isoheptadecanoyl-lipoteichoic acid synthesis (n=24), linked, unsubstituted, EC 2.7.8.12
   24 CDPglycerol + Diglucosyl-1,2 diisoheptadecanoylglycerol ⇌ 24 CMP + 24 H+ + Isoheptadecanoyllipoteichoic acid (n=24), linked, unsubstituted  (cytosol_0)
   Genes: fig|211586.9.peg.4195

307. Undecaprenyl-diphospho-N-acetylmuramoyl-(N-acetylglucosamine)-, EC 6.3.1.2
   ATP + NH3 + Undecaprenyl-diphospho-N-acetylmuramoyl-(N-acetylglucosamine)-L-alanyl-D-glutamyl-L-lysyl-D-alanyl-D-alanine → ADP + Phosphate + H+ + Undecaprenyl-diphospho-N-acetylmuramoyl-(N-acetylglucosamine)-L-alanyl-D-glutaminyl-L-lysyl-D-alanyl-D-alanine  (cytosol_0)
   Genes: fig|211586.9.peg.3957

308. stearoyl-lipoteichoic acid synthesis (n=24), linked, unsubstituted, EC 2.7.8.12
   24 CDPglycerol + Diglucosyl-1,2 distearoylglycerol ⇌ 24 CMP + 24 H+ + Stearoyllipoteichoic acid (n=24), linked, unsubstituted  (cytosol_0)
   Genes: fig|211586.9.peg.4195

309. guanylate kinase (GMP:dATP)
   H+ + dATP + GMP ⇌ GDP + dADP  (cytosol_0)
   Genes: fig|211586.9.peg.328

310. rxn03282, EC 1.1.1.1
   NAD + 5beta-Cholestane-3alpha,7alpha,26-triol ⇌ NADH + H+ + 3alpha,7alpha-Dihydroxy-5beta-cholestan-26-al  (cytosol_0)
   Genes: fig|211586.9.peg.1345 or fig|211586.9.peg.4425 or fig|211586.9.peg.2208 or fig|211586.9.peg.1916

311. acyl-CoA dehydrogenase (octanoyl-CoA)
   NADH + H+ + (2E)-Octenoyl-CoA → NAD + Octanoyl-CoA  (cytosol_0)
   Genes: fig|211586.9.peg.2260

312. RNA transcription
   → RNA transcription  (cytosol_0)
   Genes: fig|211586.9.peg.1225 and unknown gene and fig|211586.9.peg.231 and unknown gene and fig|211586.9.peg.1082 and unknown gene and fig|211586.9.peg.200 and fig|211586.9.peg.1153 and fig|211586.9.peg.6 and fig|211586.9.peg.2766 and fig|211586.9.peg.199 and fig|211586.9.peg.1164 and fig|211586.9.peg.1214

313. 3-Phospho-D-erythronate hydro-lyase, EC 4.2.1.11
   3-Phospho-D-erythronate ⇌ H2O + Phosphoenol-4-deoxy-3-tetrulosonate  (cytosol_0)
   Genes: fig|211586.9.peg.4097

314. rxn02260, EC 3.1.2.4, 6.2.1.-
   ADP + Phosphate + 3-Hydroxypropanoyl-CoA ⇌ ATP + CoA + H+ + Hydracrylic acid  (cytosol_0)
   Genes: fig|211586.9.peg.1513

315. Ferrocytochrome-c:oxygen oxidoreductase, EC 1.7.2.1, 1.9.3.1
   O2 + 4 H+ + 4 Cytochrome c2+ ⇌ 2 H2O + 4 Cytochrome c3+  (cytosol_0)
   Genes: fig|211586.9.peg.4125 or fig|211586.9.peg.2105 or fig|211586.9.peg.4126 or fig|211586.9.peg.2106 or fig|211586.9.peg.2107 or fig|211586.9.peg.2108 or fig|211586.9.peg.4128

316. thiol-containing-reductant:hydroperoxide oxidoreductase, EC 1.11.1.15
   2 RSH + ROOH ⇌ H2O + Alcohol + R-S-S-R  (cytosol_0)
   Genes: fig|211586.9.peg.1248

317. aldehyde dehydrogenase (aminoacetaldehyde, NAD)
   H2O + NAD + Aminoacetaldehyde → NADH + Glycine + 2 H+  (cytosol_0)
   Genes: fig|211586.9.peg.3315 or fig|211586.9.peg.4017

318. Acetyl-CoA:maltose O-acetyltransferase, EC 2.3.1.79
   Acetyl-CoA + Maltose → CoA + Acetyl-maltose  (cytosol_0)
   Genes: fig|211586.9.peg.1762

319. aminopeptidase, EC 3.4.13.18
   H2O + Ala-Leu → L-Alanine + L-Leucine  (cytosol_0)
   Genes: fig|211586.9.peg.1464 or (fig|211586.9.peg.872 or fig|211586.9.peg.1235) or (fig|211586.9.peg.2319 or fig|211586.9.peg.955) or fig|211586.9.peg.1004 or fig|211586.9.peg.1897 or fig|211586.9.peg.795 or fig|211586.9.peg.1897

320. isotetradecanoyl-lipoteichoic acid synthesis (n=24), linked, unsubstituted, EC 2.7.8.12
   24 CDPglycerol + Diglucosyl-1,2 diisotetradecanoylglycerol ⇌ 24 CMP + 24 H+ + Isotetradecanoyllipoteichoic acid (n=24), linked, unsubstituted  (cytosol_0)
   Genes: fig|211586.9.peg.4195

321. 3',5'-Cyclic-nucleotide 5'-nucleotidohydrolase, EC 3.1.4.17
   H2O + 3',5'-Cyclic nucleotide ⇌ Nucleoside 5'-phosphate  (cytosol_0)
   Genes: fig|211586.9.peg.3506

322. Secondary_alcohol:NAD+ oxidoreductase, EC 1.1.1.1
   NAD + Secondary alcohol ⇌ NADH + H+ + Ketone  (cytosol_0)
   Genes: fig|211586.9.peg.4425 or fig|211586.9.peg.1345 or fig|211586.9.peg.2208 or fig|211586.9.peg.1916

323. acyl-CoA dehydrogenase (tetradecanoyl-CoA)
   NADH + H+ + (2E)-Tetradecenoyl-CoA → NAD + Myristoyl-CoA  (cytosol_0)
   Genes: fig|211586.9.peg.2260

324. FACOAL170(anteiso), EC 6.2.1.3
   ATP + CoA + fa12 → PPi + AMP + fa12coa  (cytosol_0)
   Genes: fig|211586.9.peg.2300 or fig|211586.9.peg.322 or fig|211586.9.peg.1771 or fig|211586.9.peg.3297 or fig|211586.9.peg.72

325. 2-octaprenyl-6-methoxyphenol hydroxylase
   O2 + 2-Octaprenyl-6-methoxyphenol → H2O + 2-Octaprenyl-6-methoxy-1,4-benzoquinone  (cytosol_0)
   Genes: fig|211586.9.peg.706

326. Protein biosynthesis
   → Protein biosynthesis  (cytosol_0)
   Genes: fig|211586.9.peg.3543 and fig|211586.9.peg.213 and fig|211586.9.peg.206 and fig|211586.9.peg.267 and fig|211586.9.peg.3288 and fig|211586.9.peg.229 and fig|211586.9.peg.196 and fig|211586.9.peg.212 and fig|211586.9.peg.3091 and fig|211586.9.peg.2050 and fig|211586.9.peg.899 and fig|211586.9.peg.15 and fig|211586.9.peg.31 and fig|211586.9.peg.1465 and fig|211586.9.peg.216 and fig|211586.9.peg.2061 and fig|211586.9.peg.209 and fig|211586.9.peg.217 and fig|211586.9.peg.3188 and fig|211586.9.peg.3191 and fig|211586.9.peg.228 and fig|211586.9.peg.1156 and fig|211586.9.peg.2491 and fig|211586.9.peg.197 and fig|211586.9.peg.3696 and fig|211586.9.peg.2053 and fig|211586.9.peg.2052 and unknown gene and fig|211586.9.peg.1868 and fig|211586.9.peg.211 and fig|211586.9.peg.3804 and unknown gene and fig|211586.9.peg.3094 and fig|211586.9.peg.202 and fig|211586.9.peg.1226 and fig|211586.9.peg.7 and fig|211586.9.peg.1183 and fig|211586.9.peg.220 and fig|211586.9.peg.1982 and fig|211586.9.peg.1605 and fig|211586.9.peg.3805 and fig|211586.9.peg.215 and fig|211586.9.peg.232 and fig|211586.9.peg.224 and fig|211586.9.peg.201 and fig|211586.9.peg.2168 and fig|211586.9.peg.223 and fig|211586.9.peg.3531 and fig|211586.9.peg.208 and fig|211586.9.peg.3534 and fig|211586.9.peg.3287 and fig|211586.9.peg.222 and fig|211586.9.peg.2821 and fig|211586.9.peg.230 and fig|211586.9.peg.1869 and fig|211586.9.peg.2338 and unknown gene and fig|211586.9.peg.219 and fig|211586.9.peg.221 and fig|211586.9.peg.198 and unknown gene and fig|211586.9.peg.227 and fig|211586.9.peg.218 and fig|211586.9.peg.1481 and fig|211586.9.peg.14 and fig|211586.9.peg.1223 and fig|211586.9.peg.205 and fig|211586.9.peg.3542 and fig|211586.9.peg.1054 and fig|211586.9.peg.225 and fig|211586.9.peg.2989 and fig|211586.9.peg.207 and fig|211586.9.peg.3532 and fig|211586.9.peg.210 and fig|211586.9.peg.3693 and fig|211586.9.peg.1086 and fig|211586.9.peg.214

327. aldehyde dehydrogenase (glyoxylate, NAD)
   H2O + NAD + Glyoxalate ⇌ NADH + 2 H+ + Oxalate  (cytosol_0)
   Genes: fig|211586.9.peg.3315 or fig|211586.9.peg.4017

328. ATP:anthranilate N-adenylyltransferase, EC 2.7.7.55
   ATP + Anthranilate ⇌ PPi + H+ + N-Adenylylanthranilate  (cytosol_0)
   Genes: fig|211586.9.peg.1463

329. Lysophospholipase L2 (2-acylglycerophosphoglycerol, n-C14:1), EC 3.1.1.5
   H2O + 2-Acyl-sn-glycero-3-phosphoglycerol tetradec-7-enoyl → H+ + Glycerophosphoglycerol + tetradecenoate  (cytosol_0)
   Genes: fig|211586.9.peg.4244

330. [Acetyl-CoA carboxylase] phosphate phosphohydrolase, EC 3.1.3.44
   H2O + [Acetyl-CoA carboxylase] phosphate ⇌ Phosphate + H+ + [Acetyl-CoA carboxylase]  (cytosol_0)
   Genes: fig|211586.9.peg.3142

331. acyl-CoA dehydrogenase (hexadecanoyl-CoA)
   NADH + H+ + (2E)-Hexadecenoyl-CoA → NAD + Palmitoyl-CoA  (cytosol_0)
   Genes: fig|211586.9.peg.2260

332. Adenosine 3 5 bisphosphate 3 phosphohydrolase, EC 3.1.3.7
   H2O + Adenosine 3-5-bisphosphate → Phosphate + AMP  (cytosol_0)
   Genes: fig|211586.9.peg.1489 or fig|211586.9.peg.172

333. acyl-CoA dehydrogenase (decanoyl-CoA)
   NADH + H+ + (2E)-Decenoyl-CoA → NAD + Decanoyl-CoA  (cytosol_0)
   Genes: fig|211586.9.peg.2260

334. UDPglucosamine 4-epimerase, EC 5.1.3.16
   UDP-glucosamine ⇌ UDP-galactosamine  (cytosol_0)
   Genes: fig|211586.9.peg.2860 or fig|211586.9.peg.1497

335. 3-Phospho-D-glyceroyl phosphate phosphohydrolase, EC 3.6.1.7
   H2O + 1,3-Bisphospho-D-glycerate → Phosphate + H+ + 3-Phosphoglycerate  (cytosol_0)
   Genes: fig|211586.9.peg.2008

336. 2-Acetolactate methylmutase, EC 5.4.99.3
   ALCTT ⇌ 2-Oxo-3-hydroxyisovalerate  (cytosol_0)
   Genes: fig|211586.9.peg.3901

337. ATP:erythritol 4-phosphotransferase, EC 2.7.1.27
   ATP + Phycite ⇌ ADP + D-Erythritol 4-phosphate  (cytosol_0)
   Genes: fig|211586.9.peg.3789

338. rxn04132
   H2O + 5-Hydroxyisourate → CO2 + H+ + (R)-Allantoin  (cytosol_0)
   Genes: unknown gene

339. ATP:viomycin O-phosphotransferase, EC 2.7.1.103
   ATP + Viomycin ⇌ ADP + H+ + O-Phosphoviomycin  (cytosol_0)
   Genes: fig|211586.9.peg.1970

340. Se-Adenosylselenohomocysteine hydrolase, EC 3.3.1.1
   H2O + Se-Adenosylselenohomocysteine ⇌ Adenosine + Selenohomocysteine  (cytosol_0)
   Genes: fig|211586.9.peg.691

341. anteisopentadecanoyl-lipoteichoic acid synthesis (n=24), linked, unsubstituted, EC 2.7.8.12
   24 CDPglycerol + Diglucosyl-1,2 dianteisopentadecanoylglycerol ⇌ 24 CMP + 24 H+ + Anteisopentadecanoyllipoteichoic acid (n=24), linked, unsubstituted  (cytosol_0)
   Genes: fig|211586.9.peg.4195

342. anteisoheptadecanoyl-lipoteichoic acid synthesis (n=24), linked, unsubstituted, EC 2.7.8.12
   24 CDPglycerol + Diglucosyl-1,2 dianteisoheptadecanoylglycerol ⇌ 24 CMP + 24 H+ + Anteisoheptadecanoyllipoteichoic acid (n=24), linked, unsubstituted  (cytosol_0)
   Genes: fig|211586.9.peg.4195

343. Lysophospholipase L2 (2-acylglycerophosphoethanolamine, n-C14:1), EC 3.1.1.5
   H2O + 2-Acyl-sn-glycero-3-phosphoethanolamine tetradec-7-enoyl → H+ + Glycerophosphoethanolamine + tetradecenoate  (cytosol_0)
   Genes: fig|211586.9.peg.4244

344. NAD+:peptide-diphthamide N-(ADP-D-ribosyl)transferase, EC 2.4.2.36
   NAD + Diphthamide ⇌ H+ + Nicotinamide + EF-2 N-(ADP-D-ribosyl)diphthamide  (cytosol_0)
   Genes: fig|211586.9.peg.1096

345. DNA-6-O-methylguanine:protein-L-cysteine S-methyltransferase, EC 2.1.1.63
   Protein L-cysteine + DNA containing 6-O-methylguanine ⇌ Protein S-methyl-L-cysteine + DNA containing guanine  (cytosol_0)
   Genes: fig|211586.9.peg.533

346. methanol hydrogen peroxide oxidoreductase, EC 1.11.1.21, 1.11.1.6, 1.11.1.7
   H2O2 + Methanol ⇌ 2 H2O + Formaldehyde  (cytosol_0)
   Genes: (fig|211586.9.peg.657 or fig|211586.9.peg.966 or fig|211586.9.peg.3954) or (fig|211586.9.peg.3954 or fig|211586.9.peg.657)

347. formaldehyde:NAD+ oxidoreductase (mycothiol-formylating), EC 1.2.1.-, 1.2.1.66
   NAD + Formaldehyde + Mycothiol ⇌ NADH + H+ + S-Formylmycothiol  (cytosol_0)
   Genes: fig|211586.9.peg.2763

348. 2 dehydropantoate formaldehyde lyase 3 methyl 2 oxobutanoate forming, EC 2.1.2.11, 4.1.2.12
   2-Dehydropantoate ⇌ Formaldehyde + 3-Methyl-2-oxobutanoate  (cytosol_0)
   Genes: fig|211586.9.peg.405

349. ATP:protein-L-histidine N(pi)-phosphotransferase, EC 2.7.13.1
   ATP + Protein histidine ⇌ ADP + H+ + Protein N-pros-phosphohistidine  (cytosol_0)
   Genes: fig|211586.9.peg.2609

350. FACOAL140(ISO), EC 6.2.1.3
   ATP + CoA + fa1 → PPi + AMP + fa1coa  (cytosol_0)
   Genes: fig|211586.9.peg.1771 or fig|211586.9.peg.2300 or fig|211586.9.peg.322 or fig|211586.9.peg.72 or fig|211586.9.peg.3297

351. Dimethylallyl-diphosphate:aspulvinone-E dimethylallyltransferase, EC 2.5.1.35
   2 DMAPP + Aspulvinone E ⇌ 2 PPi + 2 H+ + Aspulvinone H  (cytosol_0)
   Genes: fig|211586.9.peg.427

352. rxn06750, EC 2.4.99.8
   CMP-N-acetylneuraminate + GM2 ⇌ CMP + H+ + GD2  (cytosol_0)
   Genes: fig|211586.9.peg.1379

353. rxn11599, EC 3.5.2.6
   H+ + Benzylpenicilloic acid ⇌ H2O + Penicillin G  (cytosol_0)
   Genes: fig|211586.9.peg.828 or fig|211586.9.peg.2127 or fig|211586.9.peg.757

354. PPTT, EC 2.5.1.-, 2.5.1.33
   Isopentenyldiphosphate + pendp → PPi + H+ + all-trans-Hexaprenyl diphosphate  (cytosol_0)
   Genes: fig|211586.9.peg.3289

355. trans-hexaprenyltranstransferase, EC 2.5.1.-, 2.5.1.30
   Isopentenyldiphosphate + all-trans-Hexaprenyl diphosphate → PPi + H+ + all-trans-Heptaprenyl diphosphate  (cytosol_0)
   Genes: fig|211586.9.peg.3289

356. rxn12008, EC 2.5.1.-
   Isopentenyldiphosphate + all-trans-Heptaprenyl diphosphate → PPi + H+ + Farnesylfarnesylgeraniol  (cytosol_0)
   Genes: fig|211586.9.peg.3289

357. [Protein]-L-serine epimerase, EC 5.1.1.16
   Protein serine ⇌ [Protein]-D-serine  (cytosol_0)
   Genes: fig|211586.9.peg.186

358. FACOAL170(ISO), EC 6.2.1.3
   ATP + CoA + fa11 → PPi + AMP + fa11coa  (cytosol_0)
   Genes: fig|211586.9.peg.322 or fig|211586.9.peg.2300 or fig|211586.9.peg.1771 or fig|211586.9.peg.3297 or fig|211586.9.peg.72

359. cyclic 2,3-diphosphoglycerate synthase, EC 4.6.1.-
   ATP + DPG ⇌ ADP + Phosphate + H+ + cDPG  (cytosol_0)
   Genes: fig|211586.9.peg.3103

360. isopentadecanoyl-lipoteichoic acid synthesis (n=24), linked, unsubstituted, EC 2.7.8.12
   24 CDPglycerol + Diglucosyl-1,2 diisopentadecanoylglycerol ⇌ 24 CMP + 24 H+ + Isopentadecanoyllipoteichoic acid (n=24), linked, unsubstituted  (cytosol_0)
   Genes: fig|211586.9.peg.4195

361. CMP N acetylneuraminate alpha N acetylneuraminyl 2 3 beta D galactoside alpha 2 8 N acetylneuraminyltransferase, EC 2.4.99.8
   CMP-N-acetylneuraminate + alpha-N-Acetylneuraminyl-2,3-beta-D-galactosyl-R ⇌ CMP + H+ + alpha-N-Acetylneuraminyl-2,8-alpha-N-acetylneuraminyl-2,3-beta-D- galactosyl-R  (cytosol_0)
   Genes: fig|211586.9.peg.1379

362. Lysophospholipase L1 (2-acylglycerophosphoethanolamine, n-C18:0) (periplasm), EC 3.1.1.5
   H2O + H+ + L-2-Lysophosphatidylethanolamine → Glycerophosphoethanolamine + ocdca  (cytosol_0)
   Genes: fig|211586.9.peg.4244

363. D glucose 6 phosphate aldose ketose isomerase, EC 5.3.1.9
   D-glucose-6-phosphate ⇌ D-fructose-6-phosphate  (cytosol_0)
   Genes: fig|211586.9.peg.3201

364. ADP:D-fructose-6-phosphate 1-phosphotransferase, EC 2.7.1.146
   ADP + D-fructose-6-phosphate ⇌ AMP + 2 H+ + D-fructose-1,6-bisphosphate  (cytosol_0)
   Genes: fig|211586.9.peg.734

365. beta D fructose 2 6 bisphosphate 2 phosphohydrolase, EC 3.1.3.46
   H2O + D-Fructose 2,6-bisphosphate ⇌ Phosphate + 2 H+ + D-fructose-6-phosphate  (cytosol_0)
   Genes: fig|211586.9.peg.2995 or fig|211586.9.peg.1796

366. S-Methyl-3-phospho-1-thio-D-glycerate phosphohydrolase, EC 3.1.3.14
   H2O + S-Methyl-3-phospho-1-thio-D-glycerate ⇌ Phosphate + H+ + S-Methyl-1-thio-D-glycerate  (cytosol_0)
   Genes: fig|211586.9.peg.266

367. Lysolecithin 2,3-acylmutase, EC 5.4.1.1
   3-Lysolecithin ⇌ 2-Lysolecithin  (cytosol_0)
   Genes: fig|211586.9.peg.1078

368. FACOAL150(ISO), EC 6.2.1.3
   ATP + CoA + fa3 → PPi + AMP + fa3coa  (cytosol_0)
   Genes: fig|211586.9.peg.72 or fig|211586.9.peg.3297 or fig|211586.9.peg.1771 or fig|211586.9.peg.322 or fig|211586.9.peg.2300

369. (9S,10S)-10-hydroxy-9-(phosphonooxy)octadecanoate phosphohydrolase, EC 3.1.3.76
   H2O + (9S,10S)-10-Hydroxy-9-(phosphonooxy)octadecanoate ⇌ Phosphate + H+ + (9S,10S)-9,10-Dihydroxyoctadecanoate  (cytosol_0)
   Genes: fig|211586.9.peg.2249

370. Dihydrolipoamide:NAD+ oxidoreductase, EC 1.8.1.4
   NAD + Dihydrolipoamide ⇌ NADH + H+ + Lipoamide  (cytosol_0)
   Genes: fig|211586.9.peg.391 or fig|211586.9.peg.391

371. UDPgalactose D galactosyl 1 4 beta D glucosyl R beta 1 3 galactosyltransferase, EC 2.4.1.179
   UDP-galactose + D-Galactosyl-1,4-beta-D-glucosyl-R ⇌ UDP + D-Galactosyl-1,3-beta-D-galactosyl-1,4-beta-D-glucosyl-R  (cytosol_0)
   Genes: fig|211586.9.peg.1478

372. Lysophospholipase L2 (2-acylglycerophosphotidate, n-C14:1), EC 3.1.1.5
   H2O + 2-tetradec-7-enoyl-sn-glycerol 3-phosphate → 2 H+ + Glycerol-3-phosphate + tetradecenoate  (cytosol_0)
   Genes: fig|211586.9.peg.4244

373. myristoyl-lipoteichoic acid synthesis (n=24), linked, unsubstituted, EC 2.7.8.12
   24 CDPglycerol + Diglucosyl-1,2 dimyristoylglycerol ⇌ 24 CMP + 24 H+ + Myristoyllipoteichoic acid (n=24), linked, unsubstituted  (cytosol_0)
   Genes: fig|211586.9.peg.4195

374. Undecaprenyl-diphospho-N-acetylmuramoyl-(N-acetylglucosamine)-, EC 6.3.1.2
   ATP + NH3 + Undecaprenyl-diphospho-N-acetylmuramoyl--N-acetylglucosamine-L-ala-D-glu-meso-2-6-diaminopimeloyl-D-ala-D-ala → ADP + Phosphate + H+ + Undecaprenyl-diphospho-N-acetylmuramoyl-(N-acetylglucosamine)-L-alanyl-D-glutaminyl-meso-2,6-diaminopimeloyl-D-alanyl-D-alanine  (cytosol_0)
   Genes: fig|211586.9.peg.3957

375. CDP-glycerol:poly(glycerophosphate) glycerophosphotransferase, EC 2.7.8.12
   45 CDPglycerol + N-Acetyl-beta-D-mannosaminyl-1,4-N-acetyl-D- glucosaminyldiphosphoundecaprenol ⇌ 45 CMP + 45 H+ + Prenol-45n teichoic acid  (cytosol_0)
   Genes: unknown gene and fig|211586.9.peg.4195

376. acyl-CoA dehydrogenase (dodecanoyl-CoA)
   NADH + H+ + (2E)-Dodecenoyl-CoA → NAD + Lauroyl-CoA  (cytosol_0)
   Genes: fig|211586.9.peg.2260

377. adenylate kinase (Inorganic triphosphate)
   AMP + Triphosphate ⇌ ADP + PPi  (cytosol_0)
   Genes: fig|211586.9.peg.1812

378. rxn04133
   H2O + 5-Hydroxyisourate → CO2 + H+ + Allantoin  (cytosol_0)
   Genes: unknown gene

379. palmitoyl-lipoteichoic acid synthesis (n=24), linked, unsubstituted, EC 2.7.8.12
   24 CDPglycerol + Diglucosyl-1,2 dipalmitoylglycerol ⇌ 24 CMP + 24 H+ + Palmitoyllipoteichoic acid (n=24), linked, unsubstituted  (cytosol_0)
   Genes: fig|211586.9.peg.4195

380. protein dithiol NADP plus oxidoreductase, EC 1.8.1.8
   NADP + Protein dithiol ⇌ NADPH + H+ + Protein disulfide  (cytosol_0)
   Genes: fig|211586.9.peg.635

381. Cystathionine L-homocysteine-lyase (deaminating), EC 4.4.1.8
   H2O + Cystathionine → NH3 + Pyruvate + Homocysteine  (cytosol_0)
   Genes: fig|211586.9.peg.1958

382. 2-Acetolactate pyruvate-lyase (carboxylating), EC 2.2.1.6
   TPP + ALCTT ⇌ Pyruvate + 2-Hydroxyethyl-ThPP  (cytosol_0)
   Genes: (fig|211586.9.peg.3898 or fig|211586.9.peg.2032) and (fig|211586.9.peg.2033 or fig|211586.9.peg.3899)

383. (S)-2-Aceto-2-hydroxybutanoate pyruvate-lyase (carboxylating), EC 2.2.1.6
   2-Oxobutyrate + 2-Hydroxyethyl-ThPP ⇌ TPP + 2-Aceto-2-hydroxybutanoate  (cytosol_0)
   Genes: (fig|211586.9.peg.2033 or fig|211586.9.peg.3899) and (fig|211586.9.peg.3898 or fig|211586.9.peg.2032)

384. Ferredoxin:NADP+ oxidoreductase, EC 1.18.1.2
   NADP + H+ + Reducedferredoxin ⇌ NADPH + Oxidizedferredoxin  (cytosol_0)
   Genes: fig|211586.9.peg.678

385. 2-Methylpropanoyl-CoA:oxygen 2,3-oxidoreductase, EC 1.3.99.2
   O2 + 2 Isobutyryl-CoA → 2 H2O + 2 Methacrylyl-CoA  (cytosol_0)
   Genes: fig|211586.9.peg.2222

386. rxn06759, EC 2.4.99.8
   CMP-N-acetylneuraminate + GM1 ⇌ CMP + H+ + GD1b  (cytosol_0)
   Genes: fig|211586.9.peg.1379

387. S-Alkyl-L-cysteine S-oxide alkyl-sulfenate-lyase, EC 4.4.1.4
   S-Alkyl-L-cysteine S-oxide ⇌ Dehydroalanine + Alkyl sulfenate  (cytosol_0)
   Genes: fig|211586.9.peg.1958

388. 3-Hydroxy-2-methylpropanoyl-CoA hydrolase, EC 3.1.2.4
   H2O + 3-Hydroxyisobutyryl-CoA ⇌ CoA + 2 H+ + 3-Hydroxyisobutyrate  (cytosol_0)
   Genes: fig|211586.9.peg.1513

389. 3-Hydroxy-2-methylpropanoate:NAD+ oxidoreductase, EC 1.1.1.31
   NAD + 3-Hydroxyisobutyrate ⇌ NADH + H+ + 3-Oxo-2-methylpropanoate  (cytosol_0)
   Genes: fig|211586.9.peg.1514 or (fig|211586.9.peg.21 or fig|211586.9.peg.2780) or fig|211586.9.peg.1514

390. 2-Methyl-3-oxopropanoate:NAD+ oxidoreductase (CoA-propanoylating), EC 1.2.1.27
   NAD + CoA + 3-Oxo-2-methylpropanoate ⇌ NADH + CO2 + Propionyl-CoA  (cytosol_0)
   Genes: fig|211586.9.peg.1510

391. Amylomaltase (maltohexaose), EC 2.4.1.25
   Maltose + Maltohexaose ⇌ D-Glucose + Maltoheptaose  (cytosol_0)
   Genes: fig|211586.9.peg.1347

392. D glucose aldose ketose isomerase, EC 5.3.1.5
   D-Glucose ⇌ D-Fructose  (cytosol_0)
   Genes: fig|211586.9.peg.3201

393. 4-(phosphonooxy)threonine:NAD oxidoreductase, EC 1.1.1.262
   NAD + 4-(Phosphonooxy)-threonine ⇌ NADH + CO2 + 3-Amino-2-oxopropyl phosphate  (cytosol_0)
   Genes: fig|211586.9.peg.3277

394. LPS heptose kinase I (LPS core synthesis)
   ATP + heptosyl-heptosyl-kdo2-lipidA → 4 H+ + ADP + phospho-heptosyl-heptosyl-kdo2-lipidA  (cytosol_0)
   Genes: unknown gene

395. heptosyltransferase III (LPS core synthesis)
   ADP-L-glycero-D-manno-heptose + phospho-heptosyl-heptosyl-kdo2-lipidA → ADP + heptosyl-phospho-heptosyl-heptosyl-kdo2-lipidA  (cytosol_0)
   Genes: unknown gene

396. LPS heptose kinase II (LPS core synthesis)
   ATP + heptosyl-phospho-heptosyl-heptosyl-kdo2-lipidA → H+ + phospho-heptosyl-phospho-heptosyl-heptosyl-kdo2-lipidA + ADP  (cytosol_0)
   Genes: unknown gene

397. 3-deoxy-D-manno-octulosonic acid transferase III (LPS core biosynthesis)
   CMP-KDO + phospho-heptosyl-phospho-heptosyl-heptosyl-kdo2-lipidA → kdo-phospho-heptosyl-phospho-heptosyl-heptosyl-kdo2-lipidA + H+ + CMP  (cytosol_0)
   Genes: unknown gene

398. rhamnosyltransferase I (LPS core biosynthesis)
   4 H+ + dTDP-rhamnose + kdo-phospho-heptosyl-phospho-heptosyl-heptosyl-kdo2-lipidA → dTDP + inner core oligosaccharide lipid A  (cytosol_0)
   Genes: unknown gene

399. glucosyltransferase I (LPS core synthesis)
   UDP-glucose + inner core oligosaccharide lipid A → UDP + 4 H+ + glucosyl-inner core oligosaccharide lipid A  (cytosol_0)
   Genes: unknown gene

400. galactosyltransferase I (LPS core synthesis)
   glucosyl-inner core oligosaccharide lipid A + UDP-glucose → UDP + galactosyl-glucosyl-inner core oligosaccharide lipid A  (cytosol_0)
   Genes: unknown gene

401. glucosyltransferase II (LPS core synthesis)
   UDP-glucose + galactosyl-glucosyl-inner core oligosaccharide lipid A → glucosyl-galactosyl-glucosyl-inner core oligosaccharide lipid A + UDP  (cytosol_0)
   Genes: unknown gene

402. glucosyltransferase III (LPS core synthesis)
   UDP-glucose + glucosyl-galactosyl-glucosyl-inner core oligosaccharide lipid A → glucosyl-glucosyl-galactosyl-glucosyl-inner core oligosaccharide lipid A + UDP  (cytosol_0)
   Genes: unknown gene

403. heptosyltransferase IV (LPS core synthesis)
   glucosyl-glucosyl-galactosyl-glucosyl-inner core oligosaccharide lipid A + ADP-L-glycero-D-manno-heptose → ADP + core oligosaccharide lipid A  (cytosol_0)
   Genes: unknown gene

404. Malonyl-CoA:anthranilate N-malonyltransferase, EC 2.3.1.113
   Malonyl-CoA + Anthranilate ⇌ CoA + N-Malonylanthranilate  (cytosol_0)
   Genes: fig|211586.9.peg.1462

405. Branched chain acyl CoA dehydrogenase, EC 1.3.99.12
   FADH2 + Tiglyl-CoA → FAD + H+ + 2-Methylbutyryl-CoA  (cytosol_0)
   Genes: fig|211586.9.peg.1511

406. (S)-2-methylbutanoyl-CoA:oxygen 2,3-oxidoreductase, EC 1.3.99.2
   O2 + 2 2-Methylbutyryl-CoA → 2 H2O + 2 Tiglyl-CoA  (cytosol_0)
   Genes: fig|211586.9.peg.2260 or fig|211586.9.peg.2222

407. biotin-carboxyl-carrier-protein:carbon-dioxide ligase (ADP-forming), EC 6.3.4.14
   ATP + H2CO3 + Holo-[carboxylase] ⇌ ADP + Phosphate + H+ + Carboxybiotin-carboxyl-carrier protein  (cytosol_0)
   Genes: unknown gene and fig|211586.9.peg.190 and fig|211586.9.peg.759 and (fig|211586.9.peg.759 or fig|211586.9.peg.466)

408. Acetyl-CoA:carbon-dioxide ligase (ADP-forming), EC 6.4.1.2
   Acetyl-CoA + Carboxybiotin-carboxyl-carrier protein → Malonyl-CoA + Holo-[carboxylase]  (cytosol_0)
   Genes: fig|211586.9.peg.759 and fig|211586.9.peg.759

409. b-ketoacyl synthetase (n-C18:1)
   22 H+ + Acetyl-CoA + 8 Malonyl-CoA + 15 NADPH → 8 CO2 + 9 CoA + 15 NADP + octadecenoate + 7 H2O  (cytosol_0)
   Genes: unknown gene

410. glycogen synthase (ADPGlc), EC 2.4.1.21
   ADPglucose + glycogen(n-1) ⇌ ADP + Glycogen  (cytosol_0)
   Genes: fig|211586.9.peg.1353

411. 1 4 alpha glucan branching enzyme
   Phosphate + Glycogen ⇌ Glucose-1-phosphate + glycogen(n-1)  (cytosol_0)
   Genes: fig|211586.9.peg.1350